glycine betaine degradation II (mammalian) in an organism or community that the file does not name
Subsystem of Andres (Talon-Jost/SynCom), a genome-scale metabolic model of an organism or community that the file does not name. It holds 4 reactions and 5 genes.

1. Trimethylaminoacetate:L-homosysteine S-methyltransferase, EC 2.1.1.5
   Homocysteine + BET => L-Methionine + Dimethylglycine  (cytosol)
   Genes: gnl_DSMZ_unitig_0_quiver_consensus_4209343_4210335
   KEGG R02821; MetaNetX MNXR96250

2. dimethylglycine dehydrogenase, EC 1.5.8.4
   H2O + H+ + FAD + Dimethylglycine <=> Formaldehyde + FADH2 + Sarcosine  (cytosol)
   Genes: gnl_DSMZ_unitig_0_quiver_consensus_2794199_2792922

3. 5,10-Methylenetetrahydrofolate:glycine hydroxymethyltransferase, EC 2.1.2.1
   H2O + Glycine + 5-10-Methylenetetrahydrofolate <=> L-Serine + Tetrahydrofolate  (cytosol)
   Genes: gnl_DSMZ_unitig_0_quiver_consensus_3557862_3559133 or gnl_DSMZ_unitig_0_quiver_consensus_6111511_6112755 or gnl_DSMZ_unitig_0_quiver_consensus_6486741_6485491
   KEGG R00945; MetaNetX MNXR100142

4. 5,10-methylenetetrahydromethanopterin:glycine hydroxymethyltransferase, EC 2.1.2.1
   L-Serine + H4MPT => H2O + Glycine + 5,10-Methylenetetrahydromethanopterin  (cytosol)
   Genes: gnl_DSMZ_unitig_0_quiver_consensus_3557862_3559133 or gnl_DSMZ_unitig_0_quiver_consensus_6111511_6112755 or gnl_DSMZ_unitig_0_quiver_consensus_6486741_6485491